No description (dengxiao01/model_contorl): Folate Metabolism
Organism: Bifidobacterium longum NCC2705
3 reactions and 2 genes.
The model file names no subsystems; reactions are grouped by the subsystem or pathway that their identifiers have in BiGG, VMH, KEGG or MetaCyc, so a group may be only a fragment of its pathway.

reaction | equation | compartment | EC | gene rule | PMID
mnxr188454 | (6S)-10-formyltetrahydrofolate + H(+) <=> 5,10-methenyltetrahydrofolate + H2O | generic compartment 1 | 1.5.1.15, 3.5.4.9 | folD;BL0993 | -
mnxr188456 | (6R)-5,10-methylene-5,6,7,8-tetrahydrofolate + NADP(+) <=> 5,10-methenyltetrahydrofolate + NADPH | generic compartment 1 | 1.5.1.15, 1.5.1.5 | folD;BL0993 | -
mnxr191099 | (6S)-10-formyltetrahydrofolate + ADP + phosphate <=> (6S)-5,6,7,8-tetrahydrofolate + formate + ATP | generic compartment 1 | 6.3.4.3 | fhs;BL0478 | -

Genes: folD;BL0993, fhs;BL0478